Metabolic pathways - Aurantiacibacter atlanticus (part 7 of 7)
KEGG pathway ery01100
Organism: Aurantiacibacter atlanticus (Prokaryotes > Bacteria > Alphaproteobacteria > Aurantiacibacter)
The steps and any description are KEGG's general ones. This genome's genes are matched to them by orthology.

Further reactions:
- 5-Oxoproline <=> L-Glutamate. ATP + 5-Oxoproline + 2 H2O <=> ADP + Orthophosphate + L-Glutamate (R00251, EC 3.5.2.9). Catalysed by 5-oxoprolinase (ATP-hydrolysing): CP97_13845.
- Propanoate <=> Propanoyl-CoA. ATP + Propanoate + CoA <=> ADP + Orthophosphate + Propanoyl-CoA (R00920, EC 6.2.1.13). Catalysed by acetate---CoA ligase (ADP-forming): CP97_08840, CP97_12665.
- Propanoate <=> Propanoyl-CoA. ATP + Propanoate + CoA <=> AMP + Diphosphate + Propanoyl-CoA (R00925, EC 6.2.1.1). Catalysed by acetyl-CoA synthetase: CP97_08580.
- D-Tagatose 6-phosphate <=> D-Tagatose 1,6-bisphosphate. D-Tagatose 6-phosphate + ATP <=> D-Tagatose 1,6-bisphosphate + ADP (R03236, EC 2.7.1.11). Catalysed by 6-phosphofructokinase 2: CP97_05505, CP97_05645, CP97_14395.
- D-Tagatose 6-phosphate <=> D-Tagatose 1,6-bisphosphate. CTP + D-Tagatose 6-phosphate <=> CDP + D-Tagatose 1,6-bisphosphate (R03237, EC 2.7.1.11). Catalysed by 6-phosphofructokinase 2: CP97_05505, CP97_05645, CP97_14395.
- D-Tagatose 6-phosphate <=> D-Tagatose 1,6-bisphosphate. UTP + D-Tagatose 6-phosphate <=> UDP + D-Tagatose 1,6-bisphosphate (R03238, EC 2.7.1.11). Catalysed by 6-phosphofructokinase 2: CP97_05505, CP97_05645, CP97_14395.
- D-Tagatose 6-phosphate <=> D-Tagatose 1,6-bisphosphate. ITP + D-Tagatose 6-phosphate <=> IDP + D-Tagatose 1,6-bisphosphate (R03239, EC 2.7.1.11). Catalysed by 6-phosphofructokinase 2: CP97_05505, CP97_05645, CP97_14395.
- myo-Inositol 4-phosphate <=> myo-Inositol. myo-Inositol 4-phosphate + H2O <=> myo-Inositol + Orthophosphate (R01186, EC 3.1.3.25). Catalysed by myo-inositol-1(or 4)-monophosphatase: CP97_02460, CP97_08290.
- 1D-myo-Inositol 3-phosphate <=> CDP-1L-myo-inositol. CTP + 1D-myo-Inositol 3-phosphate <=> Diphosphate + CDP-1L-myo-inositol (R09669, EC 2.7.7.74). Catalysed by 1L-myo-inositol 1-phosphate cytidylyltransferase: CP97_03775; 1L-myo-inositol 1-phosphate cytidylyltransferase / CDP-L-myo-inositol myo-inositolphosphotransferase: CP97_03755.
- CDP-1L-myo-inositol <=> Bis(1L-myo-inositol)-3,1'-phosphate 1-phosphate. CDP-1L-myo-inositol + 1D-myo-Inositol 3-phosphate <=> CMP + Bis(1L-myo-inositol)-3,1'-phosphate 1-phosphate (R09670, EC 2.7.8.34). Catalysed by 1L-myo-inositol 1-phosphate cytidylyltransferase / CDP-L-myo-inositol myo-inositolphosphotransferase: CP97_03755.
- Agmatine <=> N-Carbamoylputrescine. Agmatine + H2O <=> N-Carbamoylputrescine + Ammonia (R01416, EC 3.5.3.12). Catalysed by agmatine deiminase: CP97_01545.
- N-Carbamoylputrescine <=> Putrescine. N-Carbamoylputrescine + H2O <=> Putrescine + CO2 + Ammonia (R01152, EC 3.5.1.53). Catalysed by N-carbamoylputrescine amidase: CP97_03695.
- 5-Hydroxy-L-tryptophan <=> 5-Hydroxy-N-formylkynurenine. 5-Hydroxy-L-tryptophan + Oxygen <=> 5-Hydroxy-N-formylkynurenine (R02702, EC 1.13.11.52). Catalysed by indoleamine 2,3-dioxygenase: CP97_09975.
- 3,4-Dihydroxymandelaldehyde <=> 3,4-Dihydroxyphenylethyleneglycol. 3,4-Dihydroxyphenylethyleneglycol + NAD+ <=> 3,4-Dihydroxymandelaldehyde + NADH + H+ (R04880, EC 1.1.1.1). Catalysed by S-(hydroxymethyl)glutathione dehydrogenase / alcohol dehydrogenase: CP97_03610.
- L-Glutamate 5-semialdehyde <=> L-Glutamate. L-Glutamate 5-semialdehyde + NAD+ + H2O <=> L-Glutamate + NADH + H+ (R00245, EC 1.2.1.88). Catalysed by RHH-type transcriptional regulator, proline utilization regulon repressor / proline dehydrogenase / delta 1-pyrroline-5-carboxylate dehydrogenase: CP97_03495.
- 3'-Phosphoadenylyl sulfate <=> Adenylyl sulfate. 3'-Phosphoadenylyl sulfate + H2O <=> Adenylyl sulfate + Orthophosphate (R00508, EC 3.1.3.7). Catalysed by 3'(2'), 5'-bisphosphate nucleotidase: CP97_03935.
- sn-Glycerol 3-phosphate <=> Glycerone phosphate. sn-Glycerol 3-phosphate + NAD+ <=> Glycerone phosphate + NADH + H+ (R00842, EC 1.1.1.94). Catalysed by glycerol-3-phosphate dehydrogenase (NAD(P)+): CP97_06380.
- sn-Glycerol 3-phosphate <=> Glycerone phosphate. sn-Glycerol 3-phosphate + NADP+ <=> Glycerone phosphate + NADPH + H+ (R00844, EC 1.1.1.94). Catalysed by glycerol-3-phosphate dehydrogenase (NAD(P)+): CP97_06380.
- sn-Glycerol 3-phosphate <=> Glycerol. ATP + Glycerol <=> ADP + sn-Glycerol 3-phosphate (R00847, EC 2.7.1.30). Catalysed by glycerol kinase: CP97_04895.
- sn-Glycerol 3-phosphate <=> Glycerone phosphate. sn-Glycerol 3-phosphate + FAD <=> Glycerone phosphate + FADH2 (R00848, EC 1.1.5.3). Catalysed by glycerol-3-phosphate dehydrogenase: CP97_13045.
- sn-Glycerol 3-phosphate <=> 1-Acyl-sn-glycerol 3-phosphate. Acyl phosphate + sn-Glycerol 3-phosphate <=> 1-Acyl-sn-glycerol 3-phosphate + Orthophosphate (R12241, EC 2.3.1.275). Catalysed by acyl phosphate:glycerol-3-phosphate acyltransferase: CP97_08960.
- Phytic acid <=> D-myo-Inositol 1,2,4,5,6-pentakisphosphate. Phytic acid + H2O <=> D-myo-Inositol 1,2,4,5,6-pentakisphosphate + Orthophosphate (R03371, EC 3.1.3.8). Catalysed by 3-phytase: CP97_03550.
- 4-Deoxy-L-threo-hex-4-enopyranuronate <=> 5-Dehydro-4-deoxy-D-glucuronate (R13196, EC 4.2.99.25). Catalysed by unsaturated pyranuronate lyase: CP97_03805.
- CDP-diacylglycerol <=> Phosphatidylglycerophosphate. CDP-diacylglycerol + sn-Glycerol 3-phosphate <=> CMP + Phosphatidylglycerophosphate (R01801, EC 2.7.8.5). Catalysed by CDP-diacylglycerol---glycerol-3-phosphate 3-phosphatidyltransferase: CP97_08770.
- Cardiolipin <=> Phosphatidylglycerol. 2 Phosphatidylglycerol <=> Cardiolipin + Glycerol (R07390, EC 2.7.8.-). Catalysed by cardiolipin synthase A/B: CP97_03990, CP97_05690.
- Cardiolipin <=> Phosphatidylglycerol. Phosphatidylglycerol + Phosphatidylethanolamine <=> Cardiolipin + Ethanolamine (R11062, EC 2.7.8.-). Catalysed by cardiolipin synthase C: CP97_14510, CP97_14880.
- D-Glucose 6-phosphate <=> D-Glucose. ATP + D-Glucose <=> ADP + D-Glucose 6-phosphate (R00299, EC 2.7.1.2). Catalysed by glucokinase: CP97_04945.
- D-Glucose 6-phosphate <=> D-Fructose 6-phosphate (R00771, EC 5.3.1.9). Catalysed by glucose-6-phosphate isomerase: CP97_09000.
- D-Glucose 6-phosphate <=> 1D-myo-Inositol 3-phosphate (R07324, EC 5.5.1.4). Catalysed by myo-inositol-1-phosphate synthase: CP97_03770.
- Glutathione <=> Cys-Gly. Glutathione + H2O <=> Cys-Gly + L-Glutamate (R00494, EC 3.4.19.13). Catalysed by gamma-glutamyltranspeptidase / glutathione hydrolase: CP97_01945.
- Cys-Gly <=> Glycine + L-Cysteine. Cys-Gly + H2O <=> L-Cysteine + Glycine (R00899, EC 3.4.11.1, 3.4.11.2). Catalysed by leucyl aminopeptidase: CP97_11435, CP97_12210; aminopeptidase N: CP97_02580.
- Glutathione <=> (5-L-Glutamyl)-L-amino acid. Glutathione + L-Amino acid <=> Cys-Gly + (5-L-Glutamyl)-L-amino acid (R01262, EC 2.3.2.2). Catalysed by gamma-glutamyltranspeptidase / glutathione hydrolase: CP97_01945.
- Glutathione <=> R-S-Glutathione. RX + Glutathione <=> Halide + R-S-Glutathione (R03522, EC 2.5.1.18). Catalysed by glutathione S-transferase: CP97_03625, CP97_04090, CP97_06940, CP97_11200, CP97_11220, CP97_14195.
- R-S-Glutathione <=> R-S-Cysteinylglycine. R-S-Glutathione + H2O <=> R-S-Cysteinylglycine + L-Glutamate (R03916, EC 2.3.2.2). Catalysed by gamma-glutamyltranspeptidase / glutathione hydrolase: CP97_01945.
- R-S-Cysteinylglycine <=> S-Substituted L-cysteine. R-S-Cysteinylglycine + H2O <=> S-Substituted L-cysteine + Glycine (R04951, EC 3.4.11.1, 3.4.11.2). Catalysed by leucyl aminopeptidase: CP97_11435, CP97_12210; aminopeptidase N: CP97_02580.
- Glutathione disulfide <=> Glutathione. 2 Glutathione + NADP+ <=> Glutathione disulfide + NADPH + H+ (R00115, EC 1.8.1.7). Catalysed by glutathione reductase (NADPH): CP97_09015, CP97_14991.
- Glutathione disulfide <=> Glutathione. 2 Glutathione + ROOH <=> Glutathione disulfide + H2O + ROH (R12578, EC 1.11.1.27). Catalysed by glutaredoxin/glutathione-dependent peroxiredoxin: CP97_09125.
- Nitroalkane <=> Nitrite. Ethylnitronate + Oxygen + Reduced FMN <=> Acetaldehyde + Nitrite + FMN + H2O (R00025, EC 1.13.12.16). Catalysed by nitronate monooxygenase: CP97_07595.
- (R)-Malate <=> Pyruvate. (R)-Malate + NAD+ <=> Pyruvate + CO2 + NADH + H+ (R00215, EC 1.1.1.83). Catalysed by tartrate dehydrogenase/decarboxylase / D-malate dehydrogenase: CP97_14030.
- 4-Hydroxy-2-oxoglutarate <=> Glyoxylate. 4-Hydroxy-2-oxoglutarate <=> Pyruvate + Glyoxylate (R00470, EC 4.1.3.42). Catalysed by 2-dehydro-3-deoxyphosphogluconate aldolase / (4S)-4-hydroxy-2-oxoglutarate aldolase: CP97_03790, CP97_04940.
- L-Asparagine <=> L-Aspartate. L-Asparagine + H2O <=> L-Aspartate + Ammonia (R00485, EC 3.5.1.1). Catalysed by L-asparaginase: CP97_06505; L-asparaginase / beta-aspartyl-peptidase: CP97_09030.
- L-Asparagine <=> L-Aspartate. ATP + L-Aspartate + L-Glutamine + H2O <=> AMP + Diphosphate + L-Asparagine + L-Glutamate (R00578, EC 6.3.5.4). Catalysed by asparagine synthase (glutamine-hydrolysing): CP97_01335, CP97_09400.
- ITP <=> IMP. ITP + H2O <=> IMP + Diphosphate (R00720, EC 3.6.1.66). Catalysed by XTP/dITP diphosphohydrolase: CP97_09955; nucleoside triphosphate diphosphatase: CP97_10135.
- ITP <=> IDP. ATP + IDP <=> ADP + ITP (R00722, EC 2.7.4.6). Catalysed by nucleoside-diphosphate kinase: CP97_11420.
- Ethanol <=> Acetaldehyde. Ethanol + NAD+ <=> Acetaldehyde + NADH + H+ (R00754, EC 1.1.1.1). Catalysed by S-(hydroxymethyl)glutathione dehydrogenase / alcohol dehydrogenase: CP97_03610.
- Dolichyl phosphate D-mannose <=> GDP-mannose + Dolichyl phosphate. GDP-mannose + Dolichyl phosphate <=> GDP + Dolichyl phosphate D-mannose (R01009, EC 2.4.1.83). Catalysed by dolichol-phosphate mannosyltransferase: CP97_06995.
- ADP-ribose <=> D-Ribose 5-phosphate. ADP-ribose + H2O <=> AMP + D-Ribose 5-phosphate (R01054, EC 3.6.1.13, 3.6.1.-). Catalysed by ADP-ribose diphosphatase: CP97_11505.
- Butanal <=> Butanoyl-CoA. Butanal + CoA + NAD+ <=> Butanoyl-CoA + NADH + H+ (R01172, EC 1.2.1.10). Catalysed by acetaldehyde dehydrogenase: CP97_03145, CP97_14225.
- Acyl-[acyl-carrier protein] <=> trans-2,3-Dehydroacyl-[acyl-carrier protein]. Acyl-[acyl-carrier protein] + NADP+ <=> trans-2,3-Dehydroacyl-[acyl-carrier protein] + NADPH + H+ (R01404, EC 1.3.1.10). Catalysed by enoyl-[acyl-carrier protein] reductase I: CP97_02355.
- Cob(I)alamin <=> Cobamide coenzyme. ATP + Cob(I)alamin <=> Triphosphate + Cobamide coenzyme (R01492, EC 2.5.1.17). Catalysed by cob(I)alamin adenosyltransferase: CP97_03030.
- Deoxycytidine <=> dCMP. dCMP + H2O <=> Deoxycytidine + Orthophosphate (R01664, EC 3.1.3.5). Catalysed by 5'-nucleotidase: CP97_06220; 5'/3'-nucleotidase: CP97_05005.
- Pyridoxal <=> Pyridoxamine. Pyridoxamine + H2O + Oxygen <=> Pyridoxal + Ammonia + Hydrogen peroxide (R01710, EC 1.4.3.5). Catalysed by pyridoxamine 5'-phosphate oxidase: CP97_02370.
- Pyridoxal <=> Pyridoxine. Pyridoxine + Oxygen <=> Pyridoxal + Hydrogen peroxide (R01711, EC 1.4.3.5). Catalysed by pyridoxamine 5'-phosphate oxidase: CP97_02370.
- (R)-S-Lactoylglutathione <=> (R)-Lactate. (R)-S-Lactoylglutathione + H2O <=> Glutathione + (R)-Lactate (R01736, EC 3.1.2.6). Catalysed by hydroxyacylglutathione hydrolase: CP97_07775, CP97_10760, CP97_14997.
- O-Acetyl-L-homoserine <=> L-Homoserine. Acetyl-CoA + L-Homoserine <=> CoA + O-Acetyl-L-homoserine (R01776, EC 2.3.1.31). Catalysed by homoserine O-acetyltransferase/O-succinyltransferase: CP97_03590.
- Nicotinamide-beta-riboside <=> Nicotinamide D-ribonucleotide. Nicotinamide D-ribonucleotide + H2O <=> Nicotinamide-beta-riboside + Orthophosphate (R02323, EC 3.1.3.5). Catalysed by 5'-nucleotidase: CP97_06220; 5'/3'-nucleotidase: CP97_05005.
- Nicotinamide D-ribonucleotide <=> NAD+. NAD+ + H2O <=> AMP + Nicotinamide D-ribonucleotide (R00103, EC 3.6.1.22, 3.6.1.9). Catalysed by NAD+ diphosphatase: CP97_06800; nucleoside triphosphate diphosphatase: CP97_10135.
- Nicotinamide D-ribonucleotide <=> NAD+. ATP + Nicotinamide D-ribonucleotide <=> Diphosphate + NAD+ (R00137, EC 2.7.7.18). Catalysed by nicotinate-nucleotide adenylyltransferase: CP97_02315.
- Nicotinamide D-ribonucleotide <=> Nicotinate D-ribonucleotide. Nicotinamide D-ribonucleotide + H2O <=> Nicotinate D-ribonucleotide + Ammonia (R02322, EC 3.5.1.42). Catalysed by nicotinamide-nucleotide amidase: CP97_10190.
- Deoxycytidine <=> Deoxyuridine. Deoxycytidine + H2O <=> Deoxyuridine + Ammonia (R02485, EC 3.5.4.5). Catalysed by cytidine deaminase: CP97_06245.
- Deoxyuridine <=> dUMP. ATP + Deoxyuridine <=> ADP + dUMP (R02099, EC 2.7.1.21). Catalysed by thymidine kinase: CP97_11680.
- Deoxyuridine <=> dUMP. dUMP + H2O <=> Deoxyuridine + Orthophosphate (R02102, EC 3.1.3.5). Catalysed by 5'-nucleotidase: CP97_06220; 5'/3'-nucleotidase: CP97_05005.
- Deoxyuridine <=> Uracil. Deoxyuridine + Orthophosphate <=> Uracil + 2-Deoxy-D-ribose 1-phosphate (R02484, EC 2.4.2.4). Catalysed by thymidine phosphorylase: CP97_05620.
- (R)-S-Lactoylglutathione <=> Methylglyoxal. (R)-S-Lactoylglutathione <=> Glutathione + Methylglyoxal (R02530, EC 4.4.1.5). Catalysed by lactoylglutathione lyase: CP97_12630.
- beta-D-Fructose 6-phosphate <=> alpha-D-Glucose 6-phosphate. alpha-D-Glucose 6-phosphate <=> beta-D-Fructose 6-phosphate (R02740, EC 5.3.1.9). Catalysed by glucose-6-phosphate isomerase: CP97_09000.
- 3-Oxoacyl-[acyl-carrier protein] <=> (3R)-3-Hydroxyacyl-[acyl-carrier protein]. (3R)-3-Hydroxyacyl-[acyl-carrier protein] + NADP+ <=> 3-Oxoacyl-[acyl-carrier protein] + NADPH + H+ (R02767, EC 1.1.1.100). Catalysed by 3-oxoacyl-[acyl-carrier protein] reductase: CP97_03795, CP97_07910, CP97_08010.
- (3R)-3-Hydroxyacyl-[acyl-carrier protein] <=> trans-2,3-Dehydroacyl-[acyl-carrier protein]. (3R)-3-Hydroxyacyl-[acyl-carrier protein] <=> trans-2,3-Dehydroacyl-[acyl-carrier protein] + H2O (R10208, EC 4.2.1.59). Catalysed by 3-hydroxyacyl-[acyl-carrier-protein] dehydratase: CP97_08660.
- UDP-N-acetylmuramoyl-L-alanine <=> UDP-N-acetylmuramoyl-L-alanyl-D-glutamate. ATP + UDP-N-acetylmuramoyl-L-alanine + D-Glutamate <=> ADP + Orthophosphate + UDP-N-acetylmuramoyl-L-alanyl-D-glutamate (R02783, EC 6.3.2.9). Catalysed by UDP-N-acetylmuramoylalanine--D-glutamate ligase: CP97_12110.
- UDP-N-acetylmuramoyl-L-alanyl-gamma-D-glutamyl-L-lysine <=> UDPMurNAc(oyl-L-Ala-D-gamma-Glu-L-Lys-D-Ala-D-Ala). ATP + UDP-N-acetylmuramoyl-L-alanyl-gamma-D-glutamyl-L-lysine + D-Alanyl-D-alanine <=> ADP + Orthophosphate + UDPMurNAc(oyl-L-Ala-D-gamma-Glu-L-Lys-D-Ala-D-Ala) (R04573, EC 6.3.2.10). Catalysed by UDP-N-acetylmuramoyl-tripeptide--D-alanyl-D-alanine ligase: CP97_12120.
- UDPMurNAc(oyl-L-Ala-D-gamma-Glu-L-Lys-D-Ala-D-Ala) <=> MurAc(oyl-L-Ala-D-gamma-Glu-L-Lys-D-Ala-D-Ala)-diphospho-undecaprenol. UDPMurNAc(oyl-L-Ala-D-gamma-Glu-L-Lys-D-Ala-D-Ala) + di-trans,poly-cis-Undecaprenyl phosphate <=> UMP + MurAc(oyl-L-Ala-D-gamma-Glu-L-Lys-D-Ala-D-Ala)-diphospho-undecaprenol (R05629, EC 2.7.8.13). Catalysed by phospho-N-acetylmuramoyl-pentapeptide-transferase: CP97_12115.
- MurAc(oyl-L-Ala-D-gamma-Glu-L-Lys-D-Ala-D-Ala)-diphospho-undecaprenol <=> Undecaprenyl-diphospho-N-acetylmuramoyl-(N-acetylglucosamine)-L-alanyl-gamma-D-glutamyl-L-lysyl-D-alanyl-D-alanine. MurAc(oyl-L-Ala-D-gamma-Glu-L-Lys-D-Ala-D-Ala)-diphospho-undecaprenol + UDP-N-acetyl-alpha-D-glucosamine <=> Undecaprenyl-diphospho-N-acetylmuramoyl-(N-acetylglucosamine)-L-alanyl-gamma-D-glutamyl-L-lysyl-D-alanyl-D-alanine + UDP (R05662, EC 2.4.1.227). Catalysed by UDP-N-acetylglucosamine--N-acetylmuramyl-(pentapeptide) pyrophosphoryl-undecaprenol N-acetylglucosamine transferase: CP97_12100.
- XTP <=> Xanthosine 5'-phosphate. XTP + H2O <=> Xanthosine 5'-phosphate + Diphosphate (R02720, EC 3.6.1.66). Catalysed by XTP/dITP diphosphohydrolase: CP97_09955.
- Pantetheine <=> Pantetheine 4'-phosphate. ATP + Pantetheine <=> ADP + Pantetheine 4'-phosphate (R02971, EC 2.7.1.33). Catalysed by type III pantothenate kinase: CP97_09565.
- Leukotriene B4 <=> Leukotriene A4. Leukotriene A4 + H2O <=> Leukotriene B4 (R03057, EC 3.3.2.6). Catalysed by leukotriene-A4 hydrolase: CP97_12735.
- UDP-N-acetylmuramoyl-L-alanine <=> UDP-N-acetylmuramate. ATP + UDP-N-acetylmuramate + L-Alanine <=> ADP + Orthophosphate + UDP-N-acetylmuramoyl-L-alanine (R03193, EC 6.3.2.8). Catalysed by UDP-N-acetylmuramate--alanine ligase: CP97_07890, CP97_12095.
- 2-Carboxy-2,5-dihydro-5-oxofuran-2-acetate <=> 2-Oxo-2,3-dihydrofuran-5-acetate. 2-Carboxy-2,5-dihydro-5-oxofuran-2-acetate <=> 2-Oxo-2,3-dihydrofuran-5-acetate + CO2 (R03470, EC 4.1.1.44). Catalysed by 4-carboxymuconolactone decarboxylase: CP97_01730.
- 3'-AMP <=> Adenosine. 3'-AMP + H2O <=> Adenosine + Orthophosphate (R01562, EC 3.1.3.6). Catalysed by 5'/3'-nucleotidase: CP97_05005.
- 3'-UMP <=> Uridine. 3'-UMP + H2O <=> Uridine + Orthophosphate (R01877, EC 3.1.3.6). Catalysed by 5'/3'-nucleotidase: CP97_05005.
- Carbamate <=> Carbamoyl phosphate. ATP + Carbamate <=> ADP + Carbamoyl phosphate (R01395, EC 6.3.5.5). Catalysed by carbamoyl-phosphate synthase large subunit: CP97_06120, CP97_10375; carbamoyl-phosphate synthase small subunit: CP97_10385.
- D-Allose 6-phosphate <=> D-Allulose 6-phosphate (R09030, EC 5.3.1.6). Catalysed by ribose 5-phosphate isomerase B: CP97_10425.
- L-Selenocysteine <=> L-Alanine + Hydrogen selenide. L-Selenocysteine + Reduced acceptor <=> Hydrogen selenide + L-Alanine + Acceptor (R03599, EC 4.4.1.16). Catalysed by cysteine desulfurase / selenocysteine lyase: CP97_01900.
- Glutaminyl-tRNA <=> L-Glutamyl-tRNA(Gln). Glutaminyl-tRNA + L-Glutamate + Orthophosphate + ADP <=> L-Glutamyl-tRNA(Gln) + L-Glutamine + ATP + H2O (R03905, EC 6.3.5.7). Catalysed by aspartyl-tRNA(Asn)/glutamyl-tRNA(Gln) amidotransferase subunit A: CP97_12425; aspartyl-tRNA(Asn)/glutamyl-tRNA(Gln) amidotransferase subunit B: CP97_12420; aspartyl-tRNA(Asn)/glutamyl-tRNA(Gln) amidotransferase subunit C: CP97_12430.
- 3'-CMP <=> Cytidine. 3'-CMP + H2O <=> Cytidine + Orthophosphate (R02370, EC 3.1.3.6). Catalysed by 5'/3'-nucleotidase: CP97_05005.
- 3-Hydroxyisovaleryl-CoA <=> 3-Methylcrotonyl-CoA. 3-Hydroxyisovaleryl-CoA <=> 3-Methylcrotonyl-CoA + H2O (R04137, EC 4.2.1.17). Catalysed by enoyl-CoA hydratase: CP97_13905.
- (2S,3S)-3-Hydroxy-2-methylbutanoyl-CoA <=> 2-Methylbut-2-enoyl-CoA. (2S,3S)-3-Hydroxy-2-methylbutanoyl-CoA <=> 2-Methylbut-2-enoyl-CoA + H2O (R04204, EC 4.2.1.17). Catalysed by enoyl-CoA hydratase: CP97_13905.
- 2-Methylbut-2-enoyl-CoA <=> (S)-2-Methylbutanoyl-CoA. (S)-2-Methylbutanoyl-CoA + Acceptor <=> 2-Methylbut-2-enoyl-CoA + Reduced acceptor (R03172, EC 1.3.8.7). Catalysed by acyl-CoA dehydrogenase: CP97_12700.
- 4-Hydroxyphenylethanol <=> 4-Hydroxyphenylacetaldehyde. 4-Hydroxyphenylethanol + NAD+ <=> 4-Hydroxyphenylacetaldehyde + NADH + H+ (R04304, EC 1.1.1.90). Catalysed by aryl-alcohol dehydrogenase: CP97_14015.
- Phenylpropanoate <=> cis-3-(Carboxy-ethyl)-3,5-cyclo-hexadiene-1,2-diol. Phenylpropanoate + Oxygen + NADH + H+ <=> cis-3-(Carboxy-ethyl)-3,5-cyclo-hexadiene-1,2-diol + NAD+ (R06782, EC 1.14.12.19). Catalysed by 3-phenylpropionate/trans-cinnamate dioxygenase ferredoxin reductase component: CP97_01570, CP97_14255; 3-phenylpropionate/trans-cinnamate dioxygenase ferredoxin component: CP97_03095.
- L-Selenocystathionine <=> Selenohomocysteine. L-Selenocystathionine + H2O <=> Selenohomocysteine + Ammonia + Pyruvate (R04941, EC 4.4.1.13). Catalysed by cysteine-S-conjugate beta-lyase: CP97_11980.
- Selenohomocysteine <=> L-Selenomethionine. Selenohomocysteine + 5-Methyltetrahydropteroyltri-L-glutamate <=> L-Selenomethionine + Tetrahydropteroyltri-L-glutamate (R09365, EC 2.1.1.13). Catalysed by 5-methyltetrahydrofolate--homocysteine methyltransferase: CP97_10815, CP97_10820.
- L-Selenomethionine <=> Methaneselenol. L-Selenomethionine + H2O <=> Methaneselenol + Ammonia + 2-Oxobutanoate (R04770, EC 4.4.1.11). Catalysed by methionine-gamma-lyase: CP97_12775.
- L-Selenomethionine <=> Selenomethionyl-tRNA(Met). ATP + L-Selenomethionine + tRNA(Met) <=> AMP + Diphosphate + Selenomethionyl-tRNA(Met) (R04773, EC 6.1.1.10). Catalysed by methionyl-tRNA synthetase: CP97_10120.
- Guanosine 3'-phosphate <=> Guanosine. Guanosine 3'-phosphate + H2O <=> Guanosine + Orthophosphate (R02148, EC 3.1.3.6). Catalysed by 5'/3'-nucleotidase: CP97_05005.
- trans-3-Chloroallyl aldehyde <=> trans-3-Chloro-2-propene-1-ol. trans-3-Chloro-2-propene-1-ol + NAD+ <=> trans-3-Chloroallyl aldehyde + NADH + H+ (R05233, EC 1.1.1.1). Catalysed by S-(hydroxymethyl)glutathione dehydrogenase / alcohol dehydrogenase: CP97_03610.
- cis-3-Chloroallyl aldehyde <=> cis-3-Chloro-2-propene-1-ol. cis-3-Chloro-2-propene-1-ol + NAD+ <=> cis-3-Chloroallyl aldehyde + NADH + H+ (R05234, EC 1.1.1.1). Catalysed by S-(hydroxymethyl)glutathione dehydrogenase / alcohol dehydrogenase: CP97_03610.
- Chloroacetic acid <=> Glycolate. Chloroacetic acid + H2O <=> Glycolate + Hydrochloric acid (R05287, EC 3.8.1.2). Catalysed by 2-haloacid dehalogenase: CP97_04040.
- Adipyl-CoA <=> 5-Carboxy-2-pentenoyl-CoA. Adipyl-CoA + FAD <=> 5-Carboxy-2-pentenoyl-CoA + FADH2 (R06943, EC 1.3.99.-). Catalysed by acyl-CoA dehydrogenase: CP97_12685.
- Fluorene <=> Fluoren-9-ol. Fluorene + Oxygen + NADH + H+ <=> Fluoren-9-ol + NAD+ + H2O (R05422, EC 1.14.12.12). Catalysed by naphthalene 1,2-dioxygenase subunit alpha: CP97_14005.
- cis-2-Chloro-4-carboxymethylenebut-2-en-1,4-olide <=> 2-Chloromaleylacetate. cis-2-Chloro-4-carboxymethylenebut-2-en-1,4-olide + H2O <=> 2-Chloromaleylacetate (R05511, EC 3.1.1.45). Catalysed by carboxymethylenebutenolidase: CP97_00760, CP97_02135.
- 4-Chlorocatechol <=> 5-Chloro-2-hydroxymuconic semialdehyde. 4-Chlorocatechol + Oxygen <=> 5-Chloro-2-hydroxymuconic semialdehyde (R05406, EC 1.13.11.2). Catalysed by catechol 2,3-dioxygenase: CP97_14205.
- L-Allothreonine <=> Glycine. L-Allothreonine <=> Glycine + Acetaldehyde (R06171, EC 4.1.2.48). Catalysed by threonine aldolase: CP97_02565.
- (R,R)-Tartaric acid <=> 2-Hydroxy-3-oxosuccinate. (R,R)-Tartaric acid + NAD+ <=> 2-Hydroxy-3-oxosuccinate + NADH + H+ (R06180, EC 1.1.1.93). Catalysed by tartrate dehydrogenase/decarboxylase / D-malate dehydrogenase: CP97_14030.
- Anthracene <=> Anthracene-cis-1,2-dihydrodiol. Anthracene + Oxygen + NADH + H+ <=> Anthracene-cis-1,2-dihydrodiol + NAD+ (R07704, EC 1.14.12.12). Catalysed by naphthalene 1,2-dioxygenase subunit alpha: CP97_14005.
- 2-Fluorobenzoate <=> 2-Fluorocyclohexadiene-cis,cis-1,2-diol-1-carboxylate. 2-Fluorobenzoate + NADH + H+ + Oxygen <=> 2-Fluorocyclohexadiene-cis,cis-1,2-diol-1-carboxylate + NAD+ (R08100, EC 1.14.12.10). Catalysed by benzoate/toluate 1,2-dioxygenase subunit alpha: CP97_14170.
- 3-Fluorobenzoate <=> 5-Fluorocyclohexadiene-cis,cis-1,2-diol-1-carboxylate. 3-Fluorobenzoate + NADH + H+ + Oxygen <=> 5-Fluorocyclohexadiene-cis,cis-1,2-diol-1-carboxylate + NAD+ (R08109, EC 1.14.12.10). Catalysed by benzoate/toluate 1,2-dioxygenase subunit alpha: CP97_14170.
- 5-Fluorocyclohexadiene-cis,cis-1,2-diol-1-carboxylate <=> 4-Fluorocatechol. 5-Fluorocyclohexadiene-cis,cis-1,2-diol-1-carboxylate + NAD+ <=> 4-Fluorocatechol + NADH + CO2 + H+ (R08112, EC 1.3.1.25). Catalysed by dihydroxycyclohexadiene carboxylate dehydrogenase: CP97_14260.
- 4-Fluoromuconolactone <=> 2-Maleylacetate. 4-Fluoromuconolactone + H2O <=> 2-Maleylacetate + Hydrofluoric acid (R08121, EC 3.1.1.45). Catalysed by carboxymethylenebutenolidase: CP97_00760, CP97_02135.
- 4-Fluorobenzoate <=> 4-Fluorocyclohexadiene-cis,cis-1,2-diol-1-carboxylate. 4-Fluorobenzoate + NADH + H+ + Oxygen <=> 4-Fluorocyclohexadiene-cis,cis-1,2-diol-1-carboxylate + NAD+ (R08110, EC 1.14.12.10). Catalysed by benzoate/toluate 1,2-dioxygenase subunit alpha: CP97_14170.
- 4-Fluorocyclohexadiene-cis,cis-1,2-diol-1-carboxylate <=> 4-Fluorocatechol. 4-Fluorocyclohexadiene-cis,cis-1,2-diol-1-carboxylate + NAD+ <=> 4-Fluorocatechol + NADH + CO2 + H+ (R08113, EC 1.3.1.25). Catalysed by dihydroxycyclohexadiene carboxylate dehydrogenase: CP97_14260.
- (S)-2-Aminobutanoate <=> 2-Oxobutanoate. (S)-2-Aminobutanoate + 2-Oxoglutarate <=> 2-Oxobutanoate + L-Glutamate (R10991, EC 2.6.1.42). Catalysed by branched-chain amino acid aminotransferase: CP97_06945.
- (S)-2-Aminobutanoate <=> gamma-L-Glutamyl-L-2-aminobutyrate. ATP + L-Glutamate + (S)-2-Aminobutanoate <=> ADP + Orthophosphate + gamma-L-Glutamyl-L-2-aminobutyrate (R10993, EC 6.3.2.2). Catalysed by glutamate---cysteine ligase: CP97_06750.
- gamma-L-Glutamyl-L-2-aminobutyrate <=> Ophthalmate. ATP + gamma-L-Glutamyl-L-2-aminobutyrate + Glycine <=> ADP + Orthophosphate + Ophthalmate (R10994, EC 6.3.2.3). Catalysed by glutathione synthase: CP97_09930.
- Acyl-[acyl-carrier protein] <=> Acyl phosphate. Acyl-[acyl-carrier protein] + Orthophosphate <=> Acyl phosphate + Acyl-carrier protein (R12240, EC 2.3.1.274). Catalysed by phosphate acyltransferase: CP97_10745.
- Acyl-[acyl-carrier protein] + Malonyl-[acyl-carrier protein] <=> 3-Oxoacyl-[acyl-carrier protein] + CO2 + Acyl-carrier protein (R02768, EC 2.3.1.179). Catalysed by 3-oxoacyl-[acyl-carrier-protein] synthase II: CP97_08800.

Other genes on the map:
- CP97_13260: peptidase S41 [K00404; EC 7.1.1.9]
- CP97_13255: cbb3-type cytochrome c oxidase subunit II [K00405]
- CP97_13250: cytochrome CBB3 [K00406]
- CP97_14823: cb-type cytochrome c oxidase subunit IV [K00407]
- CP97_02590: ubiquinol-cytochrome-c reductase [K00411; EC 7.1.1.8]
- CP97_02595: protein PetB [K00412]
- CP97_02600: cytochrome C [K00413]
- CP97_07755: F0F1 ATP synthase subunit A [K02108]
- CP97_07765: hypothetical protein [K02109]
- CP97_07770: AtpF, ATP synthase F0, B subunit [K02109]
- CP97_07760: F0F1 ATP synthase subunit C [K02110]
- CP97_10845: F0F1 ATP synthase subunit alpha [K02111; EC 7.1.2.2, 7.2.2.1]
- CP97_10860: F0F1 ATP synthase subunit beta [K02112; EC 7.1.2.2, 7.2.2.1]
- CP97_10840: ATP synthase, F1 delta subunit [K02113]
- CP97_10865: H+-transporting two-sector ATPase, delta/epsilon subunit [K02114]
- CP97_10850: F0F1 ATP synthase subunit gamma [K02115]
- CP97_06595: putative cytochrome c oxidase assembly transmembrane protein [K02258]
- CP97_06580: cytochrome c oxidase, subunit I [K02274; EC 7.1.1.9]
- CP97_06575: cytochrome C oxidase subunit II [K02275; EC 7.1.1.9]
- CP97_14914: putative cytochrome c oxidase chain II protein [K02275; EC 7.1.1.9]
- CP97_06600: cytochrome B562 [K02276; EC 7.1.1.9]
- CP97_03100: hypothetical protein [K02639]
- CP97_12130: peptidoglycan glycosyltransferase [K03587; EC 3.4.16.4]
- CP97_12590: monofunctional biosynthetic peptidoglycan transglycosylase [K03814; EC 2.4.99.28]
- CP97_14874: NADH dehydrogenase [K03885; EC 1.6.5.9]
- CP97_03635: penicillin-binding protein [K05366; EC 2.4.99.28, 3.4.16.4]
- CP97_09445: penicillin-binding protein [K05366; EC 2.4.99.28, 3.4.16.4]
- CP97_14785: penicillin-binding protein, 1A family protein [K05366; EC 2.4.99.28, 3.4.16.4]
- CP97_10250: penicillin-binding protein [K05515; EC 3.4.16.4]
- CP97_14684: penicillin-binding protein 2 [K05515; EC 3.4.16.4]
- CP97_10105: D-alanyl-D-alanine carboxypeptidase [K07258; EC 3.4.16.4]
- CP97_04380: cytochrome C [K08738]
- CP97_14915: hypothetical protein [K08738]
- CP97_14913: putative cytochrome c oxidase chain I protein [K15408; EC 7.1.1.9]

Modules complete in this genome:
- Valine/isoleucine biosynthesis, pyruvate => valine / 2-oxobutanoate => isoleucine (M00019)
- Serine biosynthesis, glycerate-3P => serine (M00020)
- Cysteine biosynthesis, serine => cysteine (M00021)
- Shikimate pathway, phosphoenolpyruvate + erythrose-4P => chorismate (M00022)
- Tryptophan biosynthesis, chorismate => tryptophan (M00023)
- Phenylalanine biosynthesis, chorismate => phenylpyruvate => phenylalanine (M00024)
- Histidine biosynthesis, PRPP => histidine (M00026)
- Ornithine biosynthesis, glutamate => ornithine (M00028)
- De novo purine biosynthesis, PRPP + glutamine => IMP (M00048)
- Adenine ribonucleotide biosynthesis, IMP => ADP,ATP (M00049)
- Guanine ribonucleotide biosynthesis, IMP => GDP,GTP (M00050)
- Pyrimidine ribonucleotide biosynthesis, UMP => UDP/UTP,CDP/CTP (M00052)
- Cytochrome c oxidase, cbb3-type (M00156)
- Deoxyribonucleotide biosynthesis, ADP/GDP/CDP/UDP => dATP/dGTP/dCTP/dUTP (M00053)
- Tyrosine biosynthesis, chorismate => arogenate => tyrosine (M00040)
- beta-Oxidation, acyl-CoA synthesis (M00086)
- Tyrosine degradation, tyrosine => homogentisate (M00044)
- NADH:quinone oxidoreductase, prokaryotes (M00144)
- Succinate dehydrogenase, prokaryotes (M00149)
- Citrate cycle, first carbon oxidation, oxaloacetate => 2-oxoglutarate (M00010)
- Citrate cycle, second carbon oxidation, 2-oxoglutarate => oxaloacetate (M00011)
- Glyoxylate cycle (M00012)
- Glycolysis, core module involving three-carbon compounds (M00002)
- Gluconeogenesis, oxaloacetate => fructose-6P (M00003)
- PRPP biosynthesis, ribose-5P => PRPP (M00005)
- Glycolysis (Embden-Meyerhof pathway), glucose => pyruvate (M00001)
- NAD biosynthesis, aspartate => quinolinate => NAD (M00115)
- Glutathione biosynthesis, glutamate => glutathione (M00118)
- Pentose phosphate pathway, non-oxidative phase, fructose-6P => ribose-5P (M00007)
- Entner-Doudoroff pathway, glucose-6P => glyceraldehyde-3P + pyruvate (M00008)
- Citrate cycle (TCA cycle, Krebs cycle) (M00009)
- Proline biosynthesis, glutamate => proline (M00015)
- Lysine biosynthesis, succinyl-DAP pathway, aspartate => lysine (M00016)
- Threonine biosynthesis, aspartate => homoserine => threonine (M00018)
- Coenzyme A biosynthesis, pantothenate => CoA (M00120)
- Biotin biosynthesis, pimeloyl-ACP/CoA => biotin (M00123)
- Lycopene biosynthesis, geranylgeranyl-PP => lycopene (M00097)
- Propanoyl-CoA metabolism, propanoyl-CoA => succinyl-CoA (M00741)
- Cytochrome bc1 complex respiratory unit (M00151)
- Cytochrome c oxidase, prokaryotes (M00155)
- UDP-Glc biosynthesis, Glc => UDP-Glc (M00549)
- Glycine cleavage system (M00621)
- Assimilatory nitrate reduction, nitrate => ammonia (M00531)
- Isoleucine biosynthesis, threonine => 2-oxobutanoate => isoleucine (M00570)
- Pimeloyl-ACP biosynthesis, BioC-BioH pathway, malonyl-ACP => pimeloyl-ACP (M00572)
- Catechol meta-cleavage, catechol => acetyl-CoA / 4-methylcatechol => propanoyl-CoA (M00569)
- F-type ATPase, prokaryotes and chloroplasts (M00157)
- Leucine biosynthesis, 2-oxoisovalerate => 2-oxoisocaproate (M00432)
- Fatty acid biosynthesis, initiation (M00082)
- Fatty acid biosynthesis, elongation (M00083)
- CAM (Crassulacean acid metabolism), dark (M00168)
- Pyruvate oxidation, pyruvate => acetyl-CoA (M00307)
- beta-Oxidation (M00087)
- Phosphatidylethanolamine (PE) biosynthesis, PA => PS => PE (M00093)
- CAM (Crassulacean acid metabolism), light (M00169)
- Arginine biosynthesis, ornithine => arginine (M00844)
- dTDP-L-Rha biosynthesis, Glc-1P => dTDP-L-Rha (M00793)
- Lipoic acid biosynthesis, plants and bacteria, octanoyl-ACP => dihydrolipoyl-E2/H (M00881)
- Molybdenum cofactor biosynthesis, GTP => molybdenum cofactor (M00880)
- Pyrimidine deoxyribonucleotide biosynthesis, UDP => dTTP (M00938)
- Proline degradation, proline => glutamate (M00970)
- UDP-GlcNAc biosynthesis, prokaryotes, Fru-6P => UDP-GlcNAc (M00909)
- UDP-MurNAc biosynthesis, Fru-6P => UDP-MurNAc (M00995)
- UDP-GlcA/GalA biosynthesis, UDP-Glc => UDP-GlcA => UDP-GalA (M00999)
- UDP-ManNAcA biosynthesis, UDP-GlcNAc => UDP-ManNAcA (M01014)
- Zeaxanthin biosynthesis, lycopene => beta-carotene => zeaxanthin (M01045)
- GDP-Man biosynthesis, Fru-6P => GDP-Man (M01000)

Related pathways:
- Glycolysis / Gluconeogenesis; Citrate cycle (TCA cycle); Pentose phosphate pathway; Pentose and glucuronate interconversions; Fructose and mannose metabolism; Galactose metabolism; Ascorbate and aldarate metabolism; Fatty acid biosynthesis; Fatty acid degradation; Steroid biosynthesis; Secondary bile acid biosynthesis; Ubiquinone and other terpenoid-quinone biosynthesis; Oxidative phosphorylation; Arginine biosynthesis; Purine metabolism; Pyrimidine metabolism; Alanine, aspartate and glutamate metabolism; Glycine, serine and threonine metabolism; Monobactam biosynthesis; Cysteine and methionine metabolism; Valine, leucine and isoleucine degradation; Valine, leucine and isoleucine biosynthesis; Lysine biosynthesis; Lysine degradation; Arginine and proline metabolism; Carbapenem biosynthesis; Histidine metabolism; Tyrosine metabolism; Phenylalanine metabolism; Chlorocyclohexane and chlorobenzene degradation; Benzoate degradation; Fluorobenzoate degradation; Tryptophan metabolism; Phenylalanine, tyrosine and tryptophan biosynthesis; Novobiocin biosynthesis; beta-Alanine metabolism; Taurine and hypotaurine metabolism; Selenocompound metabolism; Cyanoamino acid metabolism; D-Amino acid metabolism; Glutathione metabolism; Starch and sucrose metabolism; Other types of O-glycan biosynthesis; Mannose type O-glycan biosynthesis; Amino sugar and nucleotide sugar metabolism; Streptomycin biosynthesis; Polyketide sugar unit biosynthesis; Acarbose and validamycin biosynthesis; Lipopolysaccharide biosynthesis; O-Antigen nucleotide sugar biosynthesis; Exopolysaccharide biosynthesis; Peptidoglycan biosynthesis; Teichoic acid biosynthesis; Glycerolipid metabolism; Inositol phosphate metabolism; Glycerophospholipid metabolism; alpha-Linolenic acid metabolism; Pyruvate metabolism; Dioxin degradation; Xylene degradation; Toluene degradation; Polycyclic aromatic hydrocarbon degradation; Chloroalkane and chloroalkene degradation; Naphthalene degradation; Aminobenzoate degradation; Glyoxylate and dicarboxylate metabolism; Propanoate metabolism; Ethylbenzene degradation; Styrene degradation; Butanoate metabolism; C5-Branched dibasic acid metabolism; One carbon pool by folate; Methane metabolism; Carbon fixation by Calvin cycle; Other carbon fixation pathways; Thiamine metabolism; Riboflavin metabolism; Vitamin B6 metabolism; Nicotinate and nicotinamide metabolism; Pantothenate and CoA biosynthesis; Biotin metabolism; Lipoic acid metabolism; Folate biosynthesis; Porphyrin metabolism; Terpenoid backbone biosynthesis; Carotenoid biosynthesis; Pinene, camphor and geraniol degradation; Nitrogen metabolism; Sulfur metabolism; Caprolactam degradation; Biosynthesis of various alkaloids; Biosynthesis of various plant secondary metabolites; Biosynthesis of unsaturated fatty acids
